One subsystem of Biosynthesis of various nucleotide sugars (AlexandruMihai18/Cellular-Signaling-Benchmark), a genome-scale metabolic model of an organism or community that the file does not name: 12 reactions.
The model file names no subsystems; reactions are grouped by the subsystem or pathway that their identifiers have in BiGG, VMH, KEGG or MetaCyc, so a group may be only a fragment of its pathway.

- D-Arabinose5-phosphate -> 3-Deoxy-D-manno-octulosonate8-phosphate in the biosynthesis of various nucleotide sugars. rn:R03254, no gene assigned. KEGG R03254.
- 3-Deoxy-D-manno-octulosonate8-phosphate -> KDO in the biosynthesis of various nucleotide sugars. rn:R03350, no gene assigned. KEGG R03350.
- KDO -> CMP-KDO in the biosynthesis of various nucleotide sugars. rn:R03351, no gene assigned. KEGG R03351.
- Sedoheptulose7-phosphate -> (5R)-5-[(1R)-1-hydroxy-2-(phosphonatooxy)ethyl]-alpha-D-lyxopyranose in the biosynthesis of various nucleotide sugars. rn:R09769, no gene assigned. KEGG R09769.
- (5R)-5-[(1R)-1-hydroxy-2-(phosphonatooxy)ethyl]-alpha-D-lyxopyranose -> (5R)-5-[(1R)-1-hydroxy-2-(phosphonatooxy)ethyl]-1-O-phosphonato-alpha-D-lyxopyranose in the biosynthesis of various nucleotide sugars. rn:R09770, no gene assigned. KEGG R09770.
- (5R)-5-[(1R)-1-hydroxy-2-(phosphonatooxy)ethyl]-1-O-phosphonato-alpha-D-lyxopyranose -> 1-O-phosphonato-D-glycero-alpha-D-manno-heptopyranose in the biosynthesis of various nucleotide sugars. rn:R09771, no gene assigned. KEGG R09771.
- 1-O-phosphonato-D-glycero-alpha-D-manno-heptopyranose -> GDP-D-alpha-D-heptose in the biosynthesis of various nucleotide sugars. rn:R09772, no gene assigned. KEGG R09772.
- Sedoheptulose7-phosphate -> D-Glycero-D-manno-heptose7-phosphate in the biosynthesis of various nucleotide sugars. rn:R05645, no gene assigned. KEGG R05645.
- D-Glycero-D-manno-heptose7-phosphate -> D-Glycero-D-manno-heptose1-7-bisphosphate in the biosynthesis of various nucleotide sugars. rn:R05646, no gene assigned. KEGG R05646.
- D-Glycero-D-manno-heptose1-7-bisphosphate -> D-Glycero-D-manno-heptose1-phosphate in the biosynthesis of various nucleotide sugars. rn:R05647, no gene assigned. KEGG R05647.
- D-Glycero-D-manno-heptose1-phosphate -> ADP-D-glycero-D-manno-heptose in the biosynthesis of various nucleotide sugars. rn:R05644, no gene assigned. KEGG R05644.
- ADP-D-glycero-D-manno-heptose -> ADP-L-glycero-D-manno-heptose in the biosynthesis of various nucleotide sugars. rn:R05176, no gene assigned. KEGG R05176.

Subsystem: Lipopolysaccharide biosynthesis